# Metabolic pathways - Hafnia paralvei (part 3 of 10)
KEGG pathway hpar01100
Organism: Hafnia paralvei (Prokaryotes > Bacteria > Enterobacteria > Hafnia)
Projected from a reference pathway through KEGG orthologs, so not all of it need apply to this organism.
Only part of this genome's gene assignments is listed here.

[Pimeloyl-ACP biosynthesis, BioC-BioH pathway, malonyl-ACP => pimeloyl-ACP (module M00572, complete in this genome)]
Step 6: Glutaryl-[acp] methyl ester <=> 3-Ketopimeloyl-[acp] methyl ester. Glutaryl-[acp] methyl ester + Malonyl-[acyl-carrier protein] <=> 3-Ketopimeloyl-[acp] methyl ester + CO2 + Acyl-carrier protein (R10119, EC 2.3.1.179, 2.3.1.41). Catalysed by 3-oxoacyl-[acyl-carrier-protein] synthase I: AL518_11240; 3-oxoacyl-[acyl-carrier-protein] synthase II: AL518_13150.
Step 7: 3-Ketopimeloyl-[acp] methyl ester <=> 3-Hydroxypimeloyl-[acp] methyl ester. 3-Ketopimeloyl-[acp] methyl ester + NADPH + H+ <=> 3-Hydroxypimeloyl-[acp] methyl ester + NADP+ (R10120, EC 1.1.1.100). Catalysed by 3-oxoacyl-[acyl-carrier protein] reductase: AL518_13140, AL518_14800.
Step 8: 3-Hydroxypimeloyl-[acp] methyl ester <=> Enoylpimeloyl-[acp] methyl ester. 3-Hydroxypimeloyl-[acp] methyl ester <=> Enoylpimeloyl-[acp] methyl ester + H2O (R10121, EC 4.2.1.59). Catalysed by 3-hydroxyacyl-[acyl-carrier-protein] dehydratase: fabZ.
Step 9: Enoylpimeloyl-[acp] methyl ester <=> Pimeloyl-[acyl-carrier protein] methyl ester. Enoylpimeloyl-[acp] methyl ester + NADPH + H+ <=> Pimeloyl-[acyl-carrier protein] methyl ester + NADP+ (R10122, EC 1.3.1.10). Catalysed by enoyl-[acyl-carrier protein] reductase I: fabI.
Step 10: Pimeloyl-[acyl-carrier protein] methyl ester <=> Pimeloyl-[acyl-carrier protein]. Pimeloyl-[acyl-carrier protein] methyl ester + H2O <=> Pimeloyl-[acyl-carrier protein] + Methanol (R09725, EC 3.1.1.85). Catalysed by pimeloyl-[acyl-carrier protein] methyl ester esterase: bioH (AL518_05880).

[Riboflavin biosynthesis, plants and bacteria, GTP => riboflavin/FMN/FAD (module M00125, complete in this genome)]
Step 1: GTP <=> 2,5-Diamino-6-(5-phospho-D-ribosylamino)pyrimidin-4(3H)-one. GTP + 4 H2O <=> Formate + 2,5-Diamino-6-(5-phospho-D-ribosylamino)pyrimidin-4(3H)-one + 2 Orthophosphate (R00425, EC 3.5.4.25). Catalysed by GTP cyclohydrolase II: ribA (AL518_13185).
Step 2: 2,5-Diamino-6-(5-phospho-D-ribosylamino)pyrimidin-4(3H)-one <=> 5-Amino-6-(5'-phosphoribosylamino)uracil. 2,5-Diamino-6-(5-phospho-D-ribosylamino)pyrimidin-4(3H)-one + H2O <=> 5-Amino-6-(5'-phosphoribosylamino)uracil + Ammonia (R03459, EC 3.5.4.26). Catalysed by diaminohydroxyphosphoribosylaminopyrimidine deaminase / 5-amino-6-(5-phosphoribosylamino)uracil reductase: AL518_09915.
Step 3: 5-Amino-6-(5'-phosphoribosylamino)uracil <=> 5-Amino-6-(5'-phospho-D-ribitylamino)uracil. 5-Amino-6-(5'-phospho-D-ribitylamino)uracil + NADP+ <=> 5-Amino-6-(5'-phosphoribosylamino)uracil + NADPH + H+ (R03458, EC 1.1.1.193). Catalysed by diaminohydroxyphosphoribosylaminopyrimidine deaminase / 5-amino-6-(5-phosphoribosylamino)uracil reductase: AL518_09915.
Step 4: 5-Amino-6-(5'-phospho-D-ribitylamino)uracil <=> 5-Amino-6-(1-D-ribitylamino)uracil. 5-Amino-6-(5'-phospho-D-ribitylamino)uracil + H2O <=> 5-Amino-6-(1-D-ribitylamino)uracil + Orthophosphate (R07280, EC 3.1.3.104). Catalysed by FMN hydrolase / 5-amino-6-(5-phospho-D-ribitylamino)uracil phosphatase: AL518_03770.
Step 5: New starting compound: D-Ribulose 5-phosphate <=> L-3,4-Dihydroxybutan-2-one 4-phosphate. D-Ribulose 5-phosphate <=> L-3,4-Dihydroxybutan-2-one 4-phosphate + Formate (R07281, EC 4.1.99.12). Catalysed by 3,4-dihydroxy 2-butanone 4-phosphate synthase: ribB (AL518_01615).
Step 6: 5-Amino-6-(1-D-ribitylamino)uracil + L-3,4-Dihydroxybutan-2-one 4-phosphate <=> 6,7-Dimethyl-8-(D-ribityl)lumazine. 5-Amino-6-(1-D-ribitylamino)uracil + L-3,4-Dihydroxybutan-2-one 4-phosphate <=> 6,7-Dimethyl-8-(D-ribityl)lumazine + 2 H2O + Orthophosphate (R04457, EC 2.5.1.78). Catalysed by 6,7-dimethyl-8-ribityllumazine synthase: AL518_09920.
Step 7: 6,7-Dimethyl-8-(D-ribityl)lumazine <=> Riboflavin. 2 6,7-Dimethyl-8-(D-ribityl)lumazine <=> Riboflavin + 5-Amino-6-(1-D-ribitylamino)uracil (R00066, EC 2.5.1.9). Catalysed by riboflavin synthase: AL518_13855.
Step 8: Riboflavin <=> FMN. ATP + Riboflavin <=> ADP + FMN (R00549, EC 2.7.1.26). Catalysed by riboflavin kinase / FMN adenylyltransferase: AL518_08120.
Step 9: FMN <=> FAD. ATP + FMN <=> Diphosphate + FAD (R00161, EC 2.7.7.2). Catalysed by riboflavin kinase / FMN adenylyltransferase: AL518_08120.

[Menaquinone biosynthesis, chorismate (+ polyprenyl-PP) => menaquinol (module M00116, complete in this genome)]
Step 1: Chorismate <=> Isochorismate (R01717, EC 5.4.4.2). Catalysed by menaquinone-specific isochorismate synthase: AL518_11690.
Step 2: Isochorismate <=> 2-Succinyl-5-enolpyruvyl-6-hydroxy-3-cyclohexene-1-carboxylate. Isochorismate + 2-Oxoglutarate <=> 2-Succinyl-5-enolpyruvyl-6-hydroxy-3-cyclohexene-1-carboxylate + CO2 (R08165, EC 2.2.1.9). Catalysed by 2-succinyl-5-enolpyruvyl-6-hydroxy-3-cyclohexene-1-carboxylate synthase: AL518_11695.
Step 3: 2-Succinyl-5-enolpyruvyl-6-hydroxy-3-cyclohexene-1-carboxylate <=> (1R,6R)-6-Hydroxy-2-succinylcyclohexa-2,4-diene-1-carboxylate. 2-Succinyl-5-enolpyruvyl-6-hydroxy-3-cyclohexene-1-carboxylate <=> (1R,6R)-6-Hydroxy-2-succinylcyclohexa-2,4-diene-1-carboxylate + Pyruvate (R08166, EC 4.2.99.20). Catalysed by 2-succinyl-6-hydroxy-2,4-cyclohexadiene-1-carboxylate synthase: AL518_11700.
Step 4: (1R,6R)-6-Hydroxy-2-succinylcyclohexa-2,4-diene-1-carboxylate <=> 2-Succinylbenzoate. 2-Succinylbenzoate + H2O <=> (1R,6R)-6-Hydroxy-2-succinylcyclohexa-2,4-diene-1-carboxylate (R04031, EC 4.2.1.113). Catalysed by o-succinylbenzoate synthase: AL518_11710.
Step 5: 2-Succinylbenzoate <=> 2-Succinylbenzoyl-CoA. ATP + 2-Succinylbenzoate + CoA <=> AMP + Diphosphate + 2-Succinylbenzoyl-CoA (R04030, EC 6.2.1.26). Catalysed by o-succinylbenzoate---CoA ligase: AL518_11715.
Step 6: 2-Succinylbenzoyl-CoA <=> 1,4-Dihydroxy-2-naphthoyl-CoA. 2-Succinylbenzoyl-CoA <=> 1,4-Dihydroxy-2-naphthoyl-CoA + H2O (R07263, EC 4.1.3.36). Catalysed by naphthoate synthase: AL518_11705.
Step 7: 1,4-Dihydroxy-2-naphthoyl-CoA <=> 1,4-Dihydroxy-2-naphthoate. 1,4-Dihydroxy-2-naphthoyl-CoA + H2O <=> 1,4-Dihydroxy-2-naphthoate + CoA (R07262, EC 3.1.2.28). Catalysed by 1,4-dihydroxy-2-naphthoyl-CoA hydrolase: AL518_15080.
Step 8: 1,4-Dihydroxy-2-naphthoate + all-trans-Polyprenyl diphosphate <=> Demethylmenaquinol. all-trans-Polyprenyl diphosphate + 1,4-Dihydroxy-2-naphthoate <=> Demethylmenaquinol + Diphosphate + CO2 (R10757, EC 2.5.1.74). Catalysed by 1,4-dihydroxy-2-naphthoate polyprenyltransferase: AL518_04155.
Step 9: Demethylmenaquinol <=> Menaquinol. Demethylmenaquinol + S-Adenosyl-L-methionine <=> Menaquinol + S-Adenosyl-L-homocysteine (R09736, EC 2.1.1.163). Catalysed by demethylmenaquinone methyltransferase / 2-methoxy-6-polyprenyl-1,4-benzoquinol methylase: AL518_03540.

[Ubiquinone biosynthesis, prokaryotes, chorismate (+ polyprenyl-PP) => ubiquinol (module M00117, complete in this genome)]
Step 1: Chorismate <=> 4-Hydroxybenzoate. 4-Hydroxybenzoate + Pyruvate <=> Chorismate (R01302, EC 4.1.3.40). Catalysed by chorismate lyase: AL518_03030.
Step 2: 4-Hydroxybenzoate + all-trans-Polyprenyl diphosphate <=> 4-Hydroxy-3-polyprenylbenzoate. all-trans-Polyprenyl diphosphate + 4-Hydroxybenzoate <=> 4-Hydroxy-3-polyprenylbenzoate + Diphosphate (R05000, EC 2.5.1.39). Catalysed by 4-hydroxybenzoate polyprenyltransferase: ubiA (AL518_03025).
Step 3: 4-Hydroxy-3-polyprenylbenzoate <=> 2-Polyprenylphenol. 2-Polyprenylphenol + CO2 <=> 4-Hydroxy-3-polyprenylbenzoate (R04985, EC 4.1.1.98). Catalysed by 4-hydroxy-3-polyprenylbenzoate decarboxylase: AL518_03490; flavin prenyltransferase: AL518_11350, AL518_11660.
Step 4: 2-Polyprenylphenol <=> 2-Polyprenyl-6-hydroxyphenol. 2-Polyprenylphenol + NADPH + H+ + Oxygen <=> 2-Polyprenyl-6-hydroxyphenol + NADP+ + H2O (R08768, EC 1.14.13.240). Catalysed by 2-polyprenylphenol 6-hydroxylase: AL518_01190.
Step 5: 2-Polyprenyl-6-hydroxyphenol <=> 2-Polyprenyl-6-methoxyphenol. 2-Polyprenyl-6-hydroxyphenol + S-Adenosyl-L-methionine <=> 2-Polyprenyl-6-methoxyphenol + S-Adenosyl-L-homocysteine (R08769, EC 2.1.1.222). Catalysed by 2-polyprenyl-6-hydroxyphenyl methylase / 3-demethylubiquinone-9 3-methyltransferase: AL518_11820.
Step 6: 2-Polyprenyl-6-methoxyphenol <=> 2-Methoxy-6-all-trans-polyprenyl-1,4-benzoquinol. 2-Polyprenyl-6-methoxyphenol + Oxygen <=> 2-Methoxy-6-all-trans-polyprenyl-1,4-benzoquinol + H2O (R12658, EC 1.14.13.-). Catalysed by 2-octaprenyl-6-methoxyphenol hydroxylase: AL518_01195.
Step 7: 2-Methoxy-6-all-trans-polyprenyl-1,4-benzoquinol <=> 5-Methoxy-2-methyl-3-(all-trans-polyprenyl)benzene-1,4-diol. S-Adenosyl-L-methionine + 2-Methoxy-6-all-trans-polyprenyl-1,4-benzoquinol <=> S-Adenosyl-L-homocysteine + 5-Methoxy-2-methyl-3-(all-trans-polyprenyl)benzene-1,4-diol (R09737, EC 2.1.1.201). Catalysed by demethylmenaquinone methyltransferase / 2-methoxy-6-polyprenyl-1,4-benzoquinol methylase: AL518_03540.
Step 8: 5-Methoxy-2-methyl-3-(all-trans-polyprenyl)benzene-1,4-diol <=> 3-Demethylubiquinol. 5-Methoxy-2-methyl-3-(all-trans-polyprenyl)benzene-1,4-diol + Reduced acceptor + Oxygen <=> 3-Demethylubiquinol + Acceptor + H2O (R12067, EC 1.14.99.60). Catalysed by 3-demethoxyubiquinol 3-hydroxylase: AL518_19065.
Step 9: 3-Demethylubiquinol <=> Ubiquinol. S-Adenosyl-L-methionine + 3-Demethylubiquinol <=> S-Adenosyl-L-homocysteine + Ubiquinol (R12657, EC 2.1.1.64). Catalysed by 2-polyprenyl-6-hydroxyphenyl methylase / 3-demethylubiquinone-9 3-methyltransferase: AL518_11820.

[C5 isoprenoid biosynthesis, non-mevalonate pathway (module M00096, complete in this genome)]
Step 1: D-Glyceraldehyde 3-phosphate + Pyruvate <=> 1-Deoxy-D-xylulose 5-phosphate. Pyruvate + D-Glyceraldehyde 3-phosphate <=> 1-Deoxy-D-xylulose 5-phosphate + CO2 (R05636, EC 2.2.1.7). Catalysed by 1-deoxy-D-xylulose-5-phosphate synthase: AL518_09955.
Step 2: 1-Deoxy-D-xylulose 5-phosphate <=> 2-C-Methyl-D-erythritol 4-phosphate. 2-C-Methyl-D-erythritol 4-phosphate + NADP+ <=> 1-Deoxy-D-xylulose 5-phosphate + NADPH + H+ (R05688, EC 1.1.1.267). Catalysed by 1-deoxy-D-xylulose-5-phosphate reductoisomerase: AL518_08970.
Step 3: 2-C-Methyl-D-erythritol 4-phosphate <=> 4-(Cytidine 5'-diphospho)-2-C-methyl-D-erythritol. 2-C-Methyl-D-erythritol 4-phosphate + CTP <=> 4-(Cytidine 5'-diphospho)-2-C-methyl-D-erythritol + Diphosphate (R05633, EC 2.7.7.60). Catalysed by 2-C-methyl-D-erythritol 4-phosphate cytidylyltransferase: AL518_00790.
Step 4: 4-(Cytidine 5'-diphospho)-2-C-methyl-D-erythritol <=> 2-Phospho-4-(cytidine 5'-diphospho)-2-C-methyl-D-erythritol. 4-(Cytidine 5'-diphospho)-2-C-methyl-D-erythritol + ATP <=> 2-Phospho-4-(cytidine 5'-diphospho)-2-C-methyl-D-erythritol + ADP (R05634, EC 2.7.1.148). Catalysed by 4-diphosphocytidyl-2-C-methyl-D-erythritol kinase: AL518_16190.
Step 5: 2-Phospho-4-(cytidine 5'-diphospho)-2-C-methyl-D-erythritol <=> 2-C-Methyl-D-erythritol 2,4-cyclodiphosphate. 2-Phospho-4-(cytidine 5'-diphospho)-2-C-methyl-D-erythritol <=> 2-C-Methyl-D-erythritol 2,4-cyclodiphosphate + CMP (R05637, EC 4.6.1.12). Catalysed by 2-C-methyl-D-erythritol 2,4-cyclodiphosphate synthase: AL518_00785.
Step 6: 2-C-Methyl-D-erythritol 2,4-cyclodiphosphate <=> 1-Hydroxy-2-methyl-2-butenyl 4-diphosphate. 2-C-Methyl-D-erythritol 2,4-cyclodiphosphate + 2 Reduced ferredoxin <=> 1-Hydroxy-2-methyl-2-butenyl 4-diphosphate + H2O + 2 Oxidized ferredoxin (R08689, EC 1.17.7.1). Catalysed by (E)-4-hydroxy-3-methylbut-2-enyl-diphosphate synthase: AL518_00210. Alternatively: 1-Hydroxy-2-methyl-2-butenyl 4-diphosphate + H2O + Oxidized flavodoxin <=> 2-C-Methyl-D-erythritol 2,4-cyclodiphosphate + Reduced flavodoxin (R10859, EC 1.17.7.3). Catalysed by (E)-4-hydroxy-3-methylbut-2-enyl-diphosphate synthase: AL518_00210.
Step 7: 1-Hydroxy-2-methyl-2-butenyl 4-diphosphate <=> Isopentenyl diphosphate. 1-Hydroxy-2-methyl-2-butenyl 4-diphosphate + 2 Reduced ferredoxin + 2 H+ <=> Isopentenyl diphosphate + 2 Oxidized ferredoxin + H2O (R05884, EC 1.17.7.4). Catalysed by 4-hydroxy-3-methylbut-2-en-1-yl diphosphate reductase: AL518_08140.
Step 8: Isopentenyl diphosphate <=> Dimethylallyl diphosphate (R01123, EC 5.3.3.2). Catalysed by isopentenyl-diphosphate Delta-isomerase: AL518_05490.

[Thiamine biosynthesis, prokaryotes, AIR (+ DXP/tyrosine) => TMP/TPP (module M00127, complete in this genome)]
Step 1: Sulfur-carrier protein <=> Adenylyl-[sulfur-carrier protein]. Sulfur-carrier protein + ATP <=> Adenylyl-[sulfur-carrier protein] + Diphosphate (R07459, EC 2.7.7.73). Catalysed by sulfur carrier protein ThiS adenylyltransferase: AL518_03325.
Step 2: Adenylyl-[sulfur-carrier protein] <=> Thiocarboxy-[sulfur-carrier protein]. [Enzyme]-S-sulfanylcysteine + Adenylyl-[sulfur-carrier protein] + Reduced acceptor <=> AMP + Thiocarboxy-[sulfur-carrier protein] + [Enzyme]-cysteine + Acceptor (R07461, EC 2.8.1.4). Catalysed by tRNA uracil 4-sulfurtransferase: AL518_09970.
Step 3: New starting compound: L-Tyrosine <=> Iminoglycine. L-Tyrosine + S-Adenosyl-L-methionine + Reduced acceptor <=> Iminoglycine + 4-Cresol + 5'-Deoxyadenosine + L-Methionine + Acceptor (R10246, EC 4.1.99.19). Catalysed by 2-iminoacetate synthase: AL518_03340.
Step 4: 1-Deoxy-D-xylulose 5-phosphate + Iminoglycine + Thiocarboxy-[sulfur-carrier protein] <=> 2-[(2R,5Z)-2-Carboxy-4-methylthiazol-5(2H)-ylidene]ethyl phosphate. 1-Deoxy-D-xylulose 5-phosphate + Iminoglycine + Thiocarboxy-[sulfur-carrier protein] <=> 2-[(2R,5Z)-2-Carboxy-4-methylthiazol-5(2H)-ylidene]ethyl phosphate + Sulfur-carrier protein + 2 H2O (R10247, EC 2.8.1.10). Catalysed by thiazole synthase: AL518_03335.
Step 5: 2-[(2R,5Z)-2-Carboxy-4-methylthiazol-5(2H)-ylidene]ethyl phosphate <=> 2-(2-Carboxy-4-methylthiazol-5-yl)ethyl phosphate. Reaction R09977.
Step 6: New starting compound: Aminoimidazole ribotide <=> 4-Amino-2-methyl-5-(phosphooxymethyl)pyrimidine. Aminoimidazole ribotide + S-Adenosyl-L-methionine <=> 4-Amino-2-methyl-5-(phosphooxymethyl)pyrimidine + 5'-Deoxyadenosine + L-Methionine + Formate + CO (R03472, EC 4.1.99.17). Catalysed by phosphomethylpyrimidine synthase: AL518_03315.
Step 7: 4-Amino-2-methyl-5-(phosphooxymethyl)pyrimidine <=> 4-Amino-5-hydroxymethyl-2-methylpyrimidine diphosphate. ATP + 4-Amino-2-methyl-5-(phosphooxymethyl)pyrimidine <=> ADP + 4-Amino-5-hydroxymethyl-2-methylpyrimidine diphosphate (R04509, EC 2.7.4.7). Catalysed by hydroxymethylpyrimidine/phosphomethylpyrimidine kinase: thiD (AL518_10470).
Step 8: 4-Amino-5-hydroxymethyl-2-methylpyrimidine diphosphate + 2-(2-Carboxy-4-methylthiazol-5-yl)ethyl phosphate <=> Thiamin monophosphate. 4-Amino-5-hydroxymethyl-2-methylpyrimidine diphosphate + 2-(2-Carboxy-4-methylthiazol-5-yl)ethyl phosphate <=> Thiamin monophosphate + Diphosphate + CO2 (R10712, EC 2.5.1.3). Catalysed by thiamine-phosphate pyrophosphorylase: AL518_03320.
Step 9: Thiamin monophosphate <=> Thiamin diphosphate. ATP + Thiamin monophosphate <=> ADP + Thiamin diphosphate (R00617, EC 2.7.4.16). Catalysed by thiamine-monophosphate kinase: AL518_09930.

[Deoxyribonucleotide biosynthesis, ADP/GDP/CDP/UDP => dATP/dGTP/dCTP/dUTP (module M00053, complete in this genome)]
Step 1: ADP <=> dADP. dADP + Thioredoxin disulfide + H2O <=> Thioredoxin + ADP (R02017, EC 1.17.4.1). Catalysed by ribonucleoside-diphosphate reductase alpha chain: AL518_11815; ribonucleoside-diphosphate reductase beta chain: AL518_11810.
Step 2: dADP <=> dATP. ATP + dADP <=> ADP + dATP (R01137, EC 2.7.4.6). Catalysed by nucleoside-diphosphate kinase: AL518_00230.
Step 3: New starting compound: GDP <=> dGDP. dGDP + Thioredoxin disulfide + H2O <=> GDP + Thioredoxin (R02019, EC 1.17.4.1). Catalysed by ribonucleoside-diphosphate reductase alpha chain: AL518_11815; ribonucleoside-diphosphate reductase beta chain: AL518_11810.
Step 4: dGDP <=> dGTP. ATP + dGDP <=> ADP + dGTP (R01857, EC 2.7.4.6). Catalysed by nucleoside-diphosphate kinase: AL518_00230.
Step 5: New starting compound: CDP <=> dCDP. dCDP + Thioredoxin disulfide + H2O <=> Thioredoxin + CDP (R02024, EC 1.17.4.1). Catalysed by ribonucleoside-diphosphate reductase alpha chain: AL518_11815; ribonucleoside-diphosphate reductase beta chain: AL518_11810.
Step 6: dCDP <=> dCTP. ATP + dCDP <=> ADP + dCTP (R02326, EC 2.7.4.6). Catalysed by nucleoside-diphosphate kinase: AL518_00230.
Step 7: New starting compound: UDP <=> dUDP. dUDP + Thioredoxin disulfide + H2O <=> Thioredoxin + UDP (R02018, EC 1.17.4.1). Catalysed by ribonucleoside-diphosphate reductase alpha chain: AL518_11815; ribonucleoside-diphosphate reductase beta chain: AL518_11810.
Step 8: dUDP <=> dUTP. ATP + dUDP <=> ADP + dUTP (R02331, EC 2.7.4.6). Catalysed by nucleoside-diphosphate kinase: AL518_00230.

[Gluconeogenesis, oxaloacetate => fructose-6P (module M00003, complete in this genome)]
Step 1: Oxaloacetate <=> Phosphoenolpyruvate. ATP + Oxaloacetate <=> ADP + Phosphoenolpyruvate + CO2 (R00341, EC 4.1.1.49). Catalysed by phosphoenolpyruvate carboxykinase (ATP): pckA (AL518_05920).
Step 2: Phosphoenolpyruvate <=> 2-Phospho-D-glycerate. Reaction R00658 (AL518_19585), as in step 9 of module M00001.
Step 3: 2-Phospho-D-glycerate <=> 3-Phospho-D-glycerate. Reaction R01518 (AL518_18685, AL518_04280, AL518_07890), as in step 8 of module M00001.
Step 4: 3-Phospho-D-glycerate <=> 3-Phospho-D-glyceroyl phosphate. Reaction R01512 (AL518_01260), as in step 7 of module M00001.
Step 5: 3-Phospho-D-glyceroyl phosphate <=> D-Glyceraldehyde 3-phosphate. Reaction R01061 (AL518_13445), as in step 6 of module M00001.
Step 6: D-Glyceraldehyde 3-phosphate <=> Glycerone phosphate. Reaction R01015 (AL518_04210), as in step 5 of module M00001.
Step 7: Glycerone phosphate + D-Glyceraldehyde 3-phosphate <=> D-Fructose 1,6-bisphosphate. Reaction R01068 (AL518_01255, kbaY, AL518_13640), as in step 4 of module M00001.
Step 8: D-Fructose 1,6-bisphosphate <=> D-Fructose 6-phosphate. D-Fructose 1,6-bisphosphate + H2O <=> D-Fructose 6-phosphate + Orthophosphate (R00762, EC 3.1.3.11). Catalysed by fructose-1,6-bisphosphatase II: glpX (AL518_04180); fructose-1,6-bisphosphatase I: AL518_02110.

[Siroheme biosynthesis, glutamyl-tRNA => siroheme (module M00846, complete in this genome)]
Step 1: L-Glutamyl-tRNA(Glu) <=> (S)-4-Amino-5-oxopentanoate. Reaction R04109 (AL518_16180), as in step 2 of module M00121.
Step 2: (S)-4-Amino-5-oxopentanoate <=> 5-Aminolevulinate. Reaction R02272 (hemL), as in step 3 of module M00121.
Step 3: 5-Aminolevulinate <=> Porphobilinogen. Reaction R00036 (AL518_03505), as in step 4 of module M00121.
Step 4: Porphobilinogen <=> Hydroxymethylbilane. Reaction R00084 (AL518_03810), as in step 5 of module M00121.
Step 5: Hydroxymethylbilane <=> Uroporphyrinogen III. Reaction R03165 (AL518_03815), as in step 6 of module M00121.
Step 6: Uroporphyrinogen III <=> Precorrin 2. 2 S-Adenosyl-L-methionine + Uroporphyrinogen III <=> 2 S-Adenosyl-L-homocysteine + Precorrin 2 (R03194, EC 2.1.1.107). Catalysed by uroporphyrin-III C-methyltransferase / precorrin-2 dehydrogenase / sirohydrochlorin ferrochelatase: cobA (AL518_06015); uroporphyrin-III C-methyltransferase: cobA (AL518_16420); uroporphyrin-III C-methyltransferase: AL518_03820.
Step 7: Precorrin 2 <=> Sirohydrochlorin. Precorrin 2 + NAD+ <=> Sirohydrochlorin + NADH + H+ (R03947, EC 1.3.1.76). Catalysed by uroporphyrin-III C-methyltransferase / precorrin-2 dehydrogenase / sirohydrochlorin ferrochelatase: cobA.
Step 8: Sirohydrochlorin <=> Siroheme. Siroheme + 2 H+ <=> Fe2+ + Sirohydrochlorin (R02864, EC 4.99.1.4). Catalysed by uroporphyrin-III C-methyltransferase / precorrin-2 dehydrogenase / sirohydrochlorin ferrochelatase: cobA.

[PreQ1 biosynthesis, GTP => 7-Aminomethyl-7-deazaguanine (module M00988, complete in this genome)]
Step 1: GTP <=> Formamidopyrimidine nucleoside triphosphate. Reaction R00428 (AL518_18125), as in step 1 of module M00126.
Step 2: Formamidopyrimidine nucleoside triphosphate <=> 2,5-Diaminopyrimidine nucleoside triphosphate. Reaction R05046 (AL518_18125), as in step 2 of module M00126.
Step 3: 2,5-Diaminopyrimidine nucleoside triphosphate <=> 2,5-Diamino-6-(5'-triphosphoryl-3',4'-trihydroxy-2'-oxopentyl)-amino-4-oxopyrimidine. Reaction R05048 (AL518_18125), as in step 3 of module M00126.
Step 4: 2,5-Diamino-6-(5'-triphosphoryl-3',4'-trihydroxy-2'-oxopentyl)-amino-4-oxopyrimidine <=> 7,8-Dihydroneopterin 3'-triphosphate. Reaction R04639 (AL518_18125), as in step 4 of module M00126.
Step 5: 7,8-Dihydroneopterin 3'-triphosphate <=> 6-Carboxy-5,6,7,8-tetrahydropterin. 7,8-Dihydroneopterin 3'-triphosphate + H2O <=> 6-Carboxy-5,6,7,8-tetrahydropterin + Acetaldehyde + Triphosphate (R09959, EC 4.1.2.50). Catalysed by 6-pyruvoyltetrahydropterin/6-carboxytetrahydropterin synthase: queD (AL518_10390).
Step 6: 6-Carboxy-5,6,7,8-tetrahydropterin <=> 7-Carboxy-7-carbaguanine. 6-Carboxy-5,6,7,8-tetrahydropterin <=> 7-Carboxy-7-carbaguanine + Ammonia (R10002, EC 4.3.99.3). Catalysed by 7-carboxy-7-deazaguanine synthase: AL518_10365.
Step 7: 7-Carboxy-7-carbaguanine <=> 7-Cyano-7-carbaguanine. 2 ATP + Ammonia + 7-Carboxy-7-carbaguanine <=> 2 AMP + 2 Diphosphate + 7-Cyano-7-carbaguanine (R09978, EC 6.3.4.20). Catalysed by 7-cyano-7-deazaguanine synthase: AL518_10110.
Step 8: 7-Cyano-7-carbaguanine <=> 7-Aminomethyl-7-carbaguanine. 7-Aminomethyl-7-carbaguanine + 2 NADP+ <=> 7-Cyano-7-carbaguanine + 2 NADPH + 2 H+ (R07605, EC 1.7.1.13). Catalysed by 7-cyano-7-deazaguanine reductase: AL518_08900.

[Shikimate pathway, phosphoenolpyruvate + erythrose-4P => chorismate (module M00022, complete in this genome)]
Step 1: Phosphoenolpyruvate + D-Erythrose 4-phosphate <=> 2-Dehydro-3-deoxy-D-arabino-heptonate 7-phosphate. Phosphoenolpyruvate + D-Erythrose 4-phosphate + H2O <=> 2-Dehydro-3-deoxy-D-arabino-heptonate 7-phosphate + Orthophosphate (R01826, EC 2.5.1.54). Catalysed by 3-deoxy-7-phosphoheptulonate synthase: AL518_00605, AL518_15115, AL518_18695.
Step 2: 2-Dehydro-3-deoxy-D-arabino-heptonate 7-phosphate <=> 3-Dehydroquinate. 2-Dehydro-3-deoxy-D-arabino-heptonate 7-phosphate <=> 3-Dehydroquinate + Orthophosphate (R03083, EC 4.2.3.4). Catalysed by 3-dehydroquinate synthase: AL518_05985.
Step 3: 3-Dehydroquinate <=> 3-Dehydroshikimate. 3-Dehydroquinate <=> 3-Dehydroshikimate + H2O (R03084, EC 4.2.1.10). Catalysed by 3-dehydroquinate dehydratase II: aroQ (AL518_06795).
Step 4: 3-Dehydroshikimate <=> Shikimate. Shikimate + NADP+ <=> 3-Dehydroshikimate + NADPH + H+ (R02413, EC 1.1.1.25). Catalysed by shikimate dehydrogenase: AL518_06445.
Step 5: Shikimate <=> Shikimate 3-phosphate. ATP + Shikimate <=> ADP + Shikimate 3-phosphate (R02412, EC 2.7.1.71). Catalysed by shikimate kinase: AL518_05980.
Step 6: Shikimate 3-phosphate <=> 5-O-(1-Carboxyvinyl)-3-phosphoshikimate. Phosphoenolpyruvate + Shikimate 3-phosphate <=> Orthophosphate + 5-O-(1-Carboxyvinyl)-3-phosphoshikimate (R03460, EC 2.5.1.19). Catalysed by 3-phosphoshikimate 1-carboxyvinyltransferase: aroA (AL518_17405).
Step 7: 5-O-(1-Carboxyvinyl)-3-phosphoshikimate <=> Chorismate. 5-O-(1-Carboxyvinyl)-3-phosphoshikimate <=> Chorismate + Orthophosphate (R01714, EC 4.2.3.5). Catalysed by chorismate synthase: AL518_11180.

[Pyridoxal phosphate biosynthesis, erythrose-4P => pyridoxal-P (module M00124, complete in this genome)]
Step 1: D-Erythrose 4-phosphate <=> 4-Phospho-D-erythronate. D-Erythrose 4-phosphate + NAD+ + H2O <=> 4-Phospho-D-erythronate + NADH + H+ (R01825, EC 1.2.1.72). Catalysed by D-erythrose 4-phosphate dehydrogenase: AL518_01265.
Step 2: 4-Phospho-D-erythronate <=> 2-Oxo-3-hydroxy-4-phosphobutanoate. 4-Phospho-D-erythronate + NAD+ <=> 2-Oxo-3-hydroxy-4-phosphobutanoate + NADH + H+ (R04210, EC 1.1.1.290). Catalysed by erythronate-4-phosphate dehydrogenase: AL518_11300.
Step 3: 2-Oxo-3-hydroxy-4-phosphobutanoate <=> O-Phospho-4-hydroxy-L-threonine. O-Phospho-4-hydroxy-L-threonine + 2-Oxoglutarate <=> 2-Oxo-3-hydroxy-4-phosphobutanoate + L-Glutamate (R05085, EC 2.6.1.52). Catalysed by phosphoserine aminotransferase: AL518_17410.
Step 4: O-Phospho-4-hydroxy-L-threonine <=> 2-Amino-3-oxo-4-phosphonooxybutyrate. O-Phospho-4-hydroxy-L-threonine + NAD+ <=> 2-Amino-3-oxo-4-phosphonooxybutyrate + NADH + H+ (R05681, EC 1.1.1.262). Catalysed by 4-hydroxythreonine-4-phosphate dehydrogenase: pdxA (AL518_08285).
Step 5: 2-Amino-3-oxo-4-phosphonooxybutyrate <=> 3-Amino-2-oxopropyl phosphate. 2-Amino-3-oxo-4-phosphonooxybutyrate <=> 3-Amino-2-oxopropyl phosphate + CO2 (R07406, EC 1.1.1.262). Catalysed by 4-hydroxythreonine-4-phosphate dehydrogenase: pdxA.
Step 6: 3-Amino-2-oxopropyl phosphate <=> Pyridoxine phosphate. 3-Amino-2-oxopropyl phosphate + 1-Deoxy-D-xylulose 5-phosphate <=> Pyridoxine phosphate + Orthophosphate + 2 H2O (R05838, EC 2.6.99.2). Catalysed by pyridoxine 5-phosphate synthase: AL518_19700.
Step 7: Pyridoxine phosphate <=> Pyridoxal phosphate. Pyridoxine phosphate + Oxygen <=> Hydrogen peroxide + Pyridoxal phosphate (R00278, EC 1.4.3.5). Catalysed by pyridoxamine 5'-phosphate oxidase: pdxH (AL518_14530).

[Lysine degradation, bacteria, L-lysine => succinate (module M00956, complete in this genome)]
Step 1: L-Lysine <=> Cadaverine. L-Lysine <=> Cadaverine + CO2 (R00462, EC 4.1.1.18). Catalysed by lysine decarboxylase: AL518_02475, AL518_09050.
Step 2: Cadaverine <=> 5-Aminopentanal. Cadaverine + 2-Oxoglutarate <=> 5-Aminopentanal + L-Glutamate (R12214, EC 2.6.1.82). Catalysed by putrescine aminotransferase: ygjG (AL518_18710).
Step 3: 5-Aminopentanal <=> 5-Aminopentanoate. 5-Aminopentanal + NAD+ + H2O <=> 5-Aminopentanoate + NADH + H+ (R12215, EC 1.2.1.19). Catalysed by aminobutyraldehyde dehydrogenase: patD (AL518_00470), AL518_00495.
Step 4: 5-Aminopentanoate <=> 5-Oxopentanoate. 5-Aminopentanoate + 2-Oxoglutarate <=> 5-Oxopentanoate + L-Glutamate (R02274, EC 2.6.1.48). Catalysed by 4-aminobutyrate aminotransferase / (S)-3-amino-2-methylpropionate transaminase / 5-aminovalerate transaminase: AL518_08045, gabT (AL518_18035).
Step 5: 5-Oxopentanoate <=> Glutarate. 5-Oxopentanoate + NAD+ + H2O <=> Glutarate + NADH + H+ (R02401, EC 1.2.1.20). Catalysed by succinate-semialdehyde dehydrogenase / glutarate-semialdehyde dehydrogenase: AL518_07510, AL518_08040, AL518_09720, AL518_19460.
Step 6: Glutarate + 2-Oxoglutarate <=> (S)-2-Hydroxyglutarate + Succinate. Glutarate + 2-Oxoglutarate + Oxygen <=> (S)-2-Hydroxyglutarate + Succinate + CO2 (R12216, EC 1.14.11.64). Catalysed by glutarate dioxygenase: AL518_08030.
Step 7: (S)-2-Hydroxyglutarate <=> 2-Oxoglutarate. (S)-2-Hydroxyglutarate + Quinone <=> 2-Oxoglutarate + Hydroquinone (R12217, EC 1.1.5.13). Catalysed by (S)-2-hydroxyglutarate dehydrogenase: AL518_08035.

[UDP-MurNAc biosynthesis, Fru-6P => UDP-MurNAc (module M00995, complete in this genome)]
Step 1: D-Fructose 6-phosphate <=> D-Glucosamine 6-phosphate. L-Glutamine + D-Fructose 6-phosphate <=> L-Glutamate + D-Glucosamine 6-phosphate (R00768, EC 2.6.1.16). Catalysed by glutamine---fructose-6-phosphate transaminase (isomerizing): glmS (AL518_04750).
Step 2: D-Glucosamine 6-phosphate <=> alpha-D-Glucosamine 1-phosphate. alpha-D-Glucosamine 1-phosphate <=> D-Glucosamine 6-phosphate (R02060, EC 5.4.2.10). Catalysed by phosphoglucosamine mutase: AL518_02010.
Step 3: alpha-D-Glucosamine 1-phosphate <=> N-Acetyl-alpha-D-glucosamine 1-phosphate. Acetyl-CoA + alpha-D-Glucosamine 1-phosphate <=> CoA + N-Acetyl-alpha-D-glucosamine 1-phosphate (R05332, EC 2.3.1.157). Catalysed by bifunctional UDP-N-acetylglucosamine pyrophosphorylase / glucosamine-1-phosphate N-acetyltransferase: glmU (AL518_04755).
Step 4: N-Acetyl-alpha-D-glucosamine 1-phosphate <=> UDP-N-acetyl-alpha-D-glucosamine. UTP + N-Acetyl-alpha-D-glucosamine 1-phosphate <=> Diphosphate + UDP-N-acetyl-alpha-D-glucosamine (R00416, EC 2.7.7.23). Catalysed by bifunctional UDP-N-acetylglucosamine pyrophosphorylase / glucosamine-1-phosphate N-acetyltransferase: glmU.
Step 5: UDP-N-acetyl-alpha-D-glucosamine <=> UDP-N-acetyl-3-(1-carboxyvinyl)-D-glucosamine. Phosphoenolpyruvate + UDP-N-acetyl-alpha-D-glucosamine <=> UDP-N-acetyl-3-(1-carboxyvinyl)-D-glucosamine + Orthophosphate (R00660, EC 2.5.1.7). Catalysed by UDP-N-acetylglucosamine 1-carboxyvinyltransferase: murA (AL518_07695).
Step 6: UDP-N-acetyl-3-(1-carboxyvinyl)-D-glucosamine <=> UDP-N-acetylmuramate. UDP-N-acetylmuramate + NAD+ <=> UDP-N-acetyl-3-(1-carboxyvinyl)-D-glucosamine + NADH + H+ (R03191, EC 1.3.1.98). Catalysed by UDP-N-acetylmuramate dehydrogenase: AL518_03425. Alternatively: UDP-N-acetylmuramate + NADP+ <=> UDP-N-acetyl-3-(1-carboxyvinyl)-D-glucosamine + NADPH + H+ (R03192, EC 1.3.1.98). Catalysed by UDP-N-acetylmuramate dehydrogenase: AL518_03425.
